Glycerolipid metabolism - Burkholderia pseudomallei HBPUB10134a
KEGG pathway bpsh00561
Organism: Burkholderia pseudomallei HBPUB10134a (Prokaryotes > Bacteria > Betaproteobacteria > Burkholderia)
Derived from the reference map by orthology, which does not show that the pathway is active here.
Class: Metabolism > Lipid metabolism

[Acylglycerol degradation (module M00098, complete in this genome)]
1) Triacylglycerol => 1,2-Diacyl-sn-glycerol. Triacylglycerol + H2O <=> 1,2-Diacyl-sn-glycerol + Fatty acid (R02250, EC 3.1.1.3). Catalysed by triacylglycerol lipase: lipA (DR55_3524), lip (DR55_5406).
2) 1,2-Diacyl-sn-glycerol => 1-Acylglycerol. 1,2-Diacyl-sn-glycerol + H2O <=> 1-Acylglycerol + Fatty acid (R02687, EC 3.1.1.3). Catalysed by triacylglycerol lipase: lipA, lip.
3) 1-Acylglycerol => Glycerol. 1-Acylglycerol + H2O <=> Glycerol + Fatty acid (R01351, EC 3.1.1.23). Catalysed by acylglycerol lipase: DR55_2006.

[Further reactions]
* 1-Acyl-sn-glycerol 3-phosphate => Phosphatidate. Phosphatidate + CoA <=> 1-Acyl-sn-glycerol 3-phosphate + Acyl-CoA (R02241, EC 2.3.1.51). Catalysed by 1-acyl-sn-glycerol-3-phosphate acyltransferase: DR55_1831, DR55_428.
* Glycerol => sn-Glycerol 3-phosphate. ATP + Glycerol <=> ADP + sn-Glycerol 3-phosphate (R00847, EC 2.7.1.30). Catalysed by glycerol kinase: glpK (DR55_406).
* Acyl phosphate + sn-Glycerol 3-phosphate => 1-Acyl-sn-glycerol 3-phosphate. Acyl phosphate + sn-Glycerol 3-phosphate <=> 1-Acyl-sn-glycerol 3-phosphate + Orthophosphate (R12241, EC 2.3.1.275). Catalysed by acyl phosphate:glycerol-3-phosphate acyltransferase: plsY (DR55_254).
* 1,2-Diacyl-sn-glycerol => Phosphatidate. ATP + 1,2-Diacyl-sn-glycerol <=> ADP + Phosphatidate (R02240, EC 2.7.1.107). Catalysed by diacylglycerol kinase (ATP): DR55_3420.
* Digalactosyl-diacylglycerol => 1,2-Diacyl-3-beta-D-galactosyl-sn-glycerol. Digalactosyl-diacylglycerol + H2O <=> 1,2-Diacyl-3-beta-D-galactosyl-sn-glycerol + D-Galactose (R04470, EC 3.2.1.22). Catalysed by alpha-galactosidase: DR55_5652.
* 1,2-Diacyl-sn-glycerol => 1,2-Diacyl-3-alpha-D-glucosyl-sn-glycerol. UDP-glucose + 1,2-Diacyl-sn-glycerol <=> UDP + 1,2-Diacyl-3-alpha-D-glucosyl-sn-glycerol (R10850, EC 2.4.1.337). Catalysed by 1,2-diacylglycerol 3-alpha-glucosyltransferase/glucuronosyltransferase: DR55_3419.
* Glycerone => Glycerone phosphate. Phosphoenolpyruvate + Glycerone <=> Pyruvate + Glycerone phosphate (R01012, EC 2.7.1.121). Catalysed by phosphoenolpyruvate---glycerone phosphotransferase subunit DhaK: DR55_5097; phosphoenolpyruvate---glycerone phosphotransferase subunit DhaL: dhaL (DR55_5096).
* D-Glyceraldehyde <=> D-Glycerate. D-Glyceraldehyde + NAD+ + H2O <=> D-Glycerate + NADH + H+ (R01752, EC 1.2.1.3). Catalysed by aldehyde dehydrogenase (NAD+): DR55_112, DR55_2665.
* D-Glycerate => 2-Phospho-D-glycerate. D-Glycerate + ATP <=> 2-Phospho-D-glycerate + ADP (R08572, EC 2.7.1.165). Catalysed by glycerate 2-kinase: DR55_2512, DR55_5238.
* Glycerol <=> D-Glyceraldehyde. Glycerol + NADP+ <=> D-Glyceraldehyde + NADPH + H+ (R01041, EC 1.1.1.2). Catalysed by alcohol dehydrogenase (NADP+): DR55_899.
* Acyl-[acyl-carrier protein] => Acyl phosphate. Acyl-[acyl-carrier protein] + Orthophosphate <=> Acyl phosphate + Acyl-carrier protein (R12240, EC 2.3.1.274). Catalysed by phosphate acyltransferase: plsX (DR55_2073).

[Compounds on the reference map, across all species]
UDP-glucose; Acyl-CoA; sn-Glycerol 3-phosphate; D-Glucose 1-phosphate; Glycerone phosphate; Glycerol; Fatty acid; Acyl-[acyl-carrier protein]; Glycerone; 3-Phospho-D-glycerate; D-Glycerate; Phosphatidate; Triacylglycerol; D-Glyceraldehyde; 2-Phospho-D-glycerate; 1,2-Diacyl-sn-glycerol; 1-Acyl-sn-glycerol 3-phosphate; 3-Hydroxypropanal; 1-Acylglycerol; Acyl phosphate; Propane-1,3-diol; 1,2-Diacyl-3-beta-D-galactosyl-sn-glycerol; 3-D-Glucosyl-1,2-diacylglycerol; 2-Acyl-3-O-(beta-D-galactosyl)-sn-glycerol; 1,2-Diacyl-3-[3-(alpha-D-N-acetylneuraminyl)-beta-D-galactosyl]-sn-glycerol; 3-beta-D-Galactosyl-sn-glycerol; Digalactosyl-diacylglycerol; Acyl1-monogalactosyl-diacylglycerol; Diglucosyldiacylglycerol; Glycerophosphoglycoglycerolipid; Lipoteichoic acid; 1,2-Diacyl-3-alpha-D-glucosyl-sn-glycerol; alpha-Kojibiosyldiacylglycerol; UDP-6-sulfoquinovose; Sulfoquinovosyldiacylglycerol; Glycerophosphoglycoglycerolipid; Lipoteichoic acid; 1,2-Diacyl-3-O-[beta-D-galactosyl-(1->6)-beta-D-galactosyl]-sn-glycerol

[Modules complete in this genome]
* Acylglycerol degradation (M00098)

[Related pathways]
* Glycolysis / Gluconeogenesis; Fatty acid degradation; Glycerophospholipid metabolism
